One subsystem of AGORA2 Escherichia coli 88 1467, a genome-scale metabolic model of Escherichia coli 88 1467, version 2.01: 6 reactions and 8 genes.

- L-Carnitinyl-CoA <-> crotonobetainyl-CoA + H2O in the cytosol. Carnityl-CoA dehydratse (EC 4.2.1.149), encoded by BD99_RS23815 or WP_001310172.1.
- 2,3-Dihydroxybenzoate + ATP + H+ -> (2,3-Dihydroxybenzoyl)adenylate + Diphosphate in the cytosol. 2,3-dihydroxybenzoate adenylate synthase (EC 2.7.7.58), encoded by BD99_RS20870.
- L-Arginyl-Protein + H2O + H+ <-> Ammonium + Protein L-citrulline in the cytosol. Protein arginine iminohydrolase, encoded by BD99_RS21220.
- NADP+ + Protein dithiol <-> H+ + NADPH + Protein disulfide in the cytosol. NADPH protein-disulfide oxidoreductase, encoded by BD99_RS01110.
- ATP + Dephospho-CoA + H+ <-> Adenine + 2-(5-triphosphoribosyl)-3-dephospho-CoA in the cytosol. triphosphoribosyl-dephospho-CoA synthase, encoded by WP_001295473.1 or BD99_RS09245.
- H2O + Peptide-L-methionine + Oxidized thioredoxin <-> Peptide-L-methionine (R)-S-oxide + Reduced thioredoxin in the cytosol. Peptide-methionine thioredoxin-disulfide S-oxidoreductase, encoded by BD99_RS13490.

Genes: BD99_RS23815, WP_001310172.1, BD99_RS20870, BD99_RS21220, BD99_RS01110, WP_001295473.1, BD99_RS09245, BD99_RS13490

Subsystem: Others